Pathway: 2-Oxocarboxylic acid metabolism - Streptomyces endophytica
KEGG pathway seng01210
Organism: Streptomyces endophytica (Prokaryotes > Bacteria > Actinomycetota > Streptomyces)
Genes are placed on KEGG's reference pathway by orthology. The organism may not use every step.
Class: Pathway map

2-Oxocarboxylic acids, also called 2-oxo acids and alpha-keto acids, are the most elementary set of metabolites that includes pyruvate (2-oxopropanoate), 2-oxobutanoate, oxaloacetate (2-oxosuccinate) and 2-oxoglutarate. This diagram illustrates the architecture of chain extension and modification reaction modules for 2-oxocarboxylic acids. The chain extension module RM001 is a tricarboxylic pathway where acetyl-CoA derived carbon is used to extend the chain length by one. The chain modification modules RM002 (including RM032) and RM033, together with a reductive amination step (RC00006 or RC00036), generate basic and branched-chain amino acids, respectively. The modification module RM030 is used in the biosynthesis of glucosinolates, a class of plant secondary metabolites, for conversion to oxime followed by addition of thio-glucose moiety. Furthermore, the chain extension from 2-oxoadipate to 2-oxosuberate is followed by coenzyme B biosynthesis in methonogenic archaea.

Ornithine biosynthesis, glutamate => ornithine (module M00028, complete in this genome):
(1) L-Glutamate => N-Acetyl-L-glutamate. Acetyl-CoA + L-Glutamate <=> CoA + N-Acetyl-L-glutamate (R00259, EC 2.3.1.1). Catalysed by amino-acid N-acetyltransferase: OJ254_06935; glutamate N-acetyltransferase / amino-acid N-acetyltransferase: argJ (OJ254_20575).
(2) N-Acetyl-L-glutamate => N-Acetyl-L-glutamate 5-phosphate. ATP + N-Acetyl-L-glutamate <=> ADP + N-Acetyl-L-glutamate 5-phosphate (R02649, EC 2.7.2.8). Catalysed by acetylglutamate kinase: argB (OJ254_20580).
(3) N-Acetyl-L-glutamate 5-phosphate => N-Acetyl-L-glutamate 5-semialdehyde. N-Acetyl-L-glutamate 5-semialdehyde + Orthophosphate + NADP+ <=> N-Acetyl-L-glutamate 5-phosphate + NADPH + H+ (R03443, EC 1.2.1.38). Catalysed by N-acetyl-gamma-glutamyl-phosphate reductase: argC (OJ254_20570).
(4) N-Acetyl-L-glutamate 5-semialdehyde => N-Acetylornithine. N-Acetylornithine + 2-Oxoglutarate <=> N-Acetyl-L-glutamate 5-semialdehyde + L-Glutamate (R02283, EC 2.6.1.11). Catalysed by acetylornithine/N-succinyldiaminopimelate aminotransferase: OJ254_20585.
(5) N-Acetylornithine => L-Ornithine. N-Acetylornithine + L-Glutamate <=> L-Ornithine + N-Acetyl-L-glutamate (R02282, EC 2.3.1.35). Catalysed by glutamate N-acetyltransferase / amino-acid N-acetyltransferase: argJ.

Leucine biosynthesis, 2-oxoisovalerate => 2-oxoisocaproate (module M00432, complete in this genome):
(1) 3-Methyl-2-oxobutanoic acid + Acetyl-CoA => alpha-Isopropylmalate. alpha-Isopropylmalate + CoA <=> Acetyl-CoA + 3-Methyl-2-oxobutanoic acid + H2O (R01213, EC 2.3.3.13). Catalysed by 2-isopropylmalate synthase: cimA (OJ254_01655), leuA (OJ254_15430), leuA (OJ254_24745).
(2) alpha-Isopropylmalate => (2R,3S)-3-Isopropylmalate. alpha-Isopropylmalate <=> 2-Isopropylmaleate + H2O (R03968, EC 4.2.1.33). Catalysed by 3-isopropylmalate/(R)-2-methylmalate dehydratase large subunit: leuC (OJ254_01535); 3-isopropylmalate/(R)-2-methylmalate dehydratase small subunit: leuD (OJ254_01530). Then: (2R,3S)-3-Isopropylmalate <=> 2-Isopropylmaleate + H2O (R04001, EC 4.2.1.33). Catalysed by 3-isopropylmalate/(R)-2-methylmalate dehydratase large subunit: leuC; 3-isopropylmalate/(R)-2-methylmalate dehydratase small subunit: leuD.
(3) (2R,3S)-3-Isopropylmalate => 4-Methyl-2-oxopentanoate. (2R,3S)-3-Isopropylmalate + NAD+ <=> (2S)-2-Isopropyl-3-oxosuccinate + NADH + H+ (R04426, EC 1.1.1.85). Catalysed by 3-isopropylmalate dehydrogenase: OJ254_01700. Then: 4-Methyl-2-oxopentanoate + CO2 <=> (2S)-2-Isopropyl-3-oxosuccinate (R01652). Non-enzymatic.

Valine/isoleucine biosynthesis, pyruvate => valine / 2-oxobutanoate => isoleucine (module M00019, partly present):
(1) Pyruvate => (S)-2-Acetolactate. (S)-2-Acetolactate + CO2 <=> 2 Pyruvate (R00226, EC 2.2.1.6). Catalysed by acetolactate synthase I/II/III large subunit: OJ254_01765, OJ254_09650, OJ254_14505; acetolactate synthase I/III small subunit: ilvN (OJ254_01760).
(2) (S)-2-Acetolactate => 3-Hydroxy-3-methyl-2-oxobutanoic acid. Reaction R05071. No gene is listed for this step.
(3) 3-Hydroxy-3-methyl-2-oxobutanoic acid => (R)-2,3-Dihydroxy-3-methylbutanoate. Reaction R04440. No gene is listed for this step.
(4) (R)-2,3-Dihydroxy-3-methylbutanoate => 3-Methyl-2-oxobutanoic acid. (R)-2,3-Dihydroxy-3-methylbutanoate <=> 3-Methyl-2-oxobutanoic acid + H2O (R04441, EC 4.2.1.9). Catalysed by dihydroxy-acid dehydratase: ilvD (OJ254_06820).
(5) 3-Methyl-2-oxobutanoic acid <=> L-Valine. L-Valine + 2-Oxoglutarate <=> 3-Methyl-2-oxobutanoic acid + L-Glutamate (R01214, EC 2.6.1.42). Catalysed by branched-chain amino acid aminotransferase: OJ254_01695, OJ254_20755.
(6) New starting compound: 2-Oxobutanoate => (S)-2-Aceto-2-hydroxybutanoate. Pyruvate + 2-Oxobutanoate <=> (S)-2-Aceto-2-hydroxybutanoate + CO2 (R08648, EC 2.2.1.6). Catalysed by acetolactate synthase I/II/III large subunit: OJ254_01765, OJ254_09650, OJ254_14505; acetolactate synthase I/III small subunit: ilvN.
(7) (S)-2-Aceto-2-hydroxybutanoate => (R)-3-Hydroxy-3-methyl-2-oxopentanoate. Reaction R05069. No gene is listed for this step.
(8) (R)-3-Hydroxy-3-methyl-2-oxopentanoate => (R)-2,3-Dihydroxy-3-methylpentanoate. Reaction R05068. No gene is listed for this step.
(9) (R)-2,3-Dihydroxy-3-methylpentanoate => (S)-3-Methyl-2-oxopentanoic acid. (R)-2,3-Dihydroxy-3-methylpentanoate <=> (S)-3-Methyl-2-oxopentanoic acid + H2O (R05070, EC 4.2.1.9). Catalysed by dihydroxy-acid dehydratase: ilvD.
(10) (S)-3-Methyl-2-oxopentanoic acid <=> L-Isoleucine. L-Isoleucine + 2-Oxoglutarate <=> (S)-3-Methyl-2-oxopentanoic acid + L-Glutamate (R02199, EC 2.6.1.42). Catalysed by branched-chain amino acid aminotransferase: OJ254_01695, OJ254_20755.

Citrate cycle, first carbon oxidation, oxaloacetate => 2-oxoglutarate (module M00010, partly present):
(1) Oxaloacetate + Acetyl-CoA => Citrate. Citrate + CoA <=> Acetyl-CoA + H2O + Oxaloacetate (R00351, EC 2.3.3.1). Catalysed by citrate synthase: OJ254_00235, OJ254_00240, OJ254_05615, OJ254_14575.
(2) Citrate => Isocitrate. Reaction R01325 then R01900 or R01324. No gene is listed for this step.
(3) Isocitrate => 2-Oxoglutarate. Isocitrate + NADP+ <=> Oxalosuccinate + NADPH + H+ (R01899, EC 1.1.1.42). Catalysed by isocitrate dehydrogenase: OJ254_21450. Then: Oxalosuccinate <=> 2-Oxoglutarate + CO2 (R00268, EC 1.1.1.42). Catalysed by isocitrate dehydrogenase: OJ254_21450. Alternatively: Isocitrate + NADP+ <=> 2-Oxoglutarate + CO2 + NADPH + H+ (R00267, EC 1.1.1.42). Catalysed by isocitrate dehydrogenase: OJ254_21450.

Ectoine biosynthesis, aspartate => ectoine (module M00033, partly present):
(1) L-Aspartate => 4-Phospho-L-aspartate. ATP + L-Aspartate <=> ADP + 4-Phospho-L-aspartate (R00480, EC 2.7.2.4). Catalysed by aspartate kinase: OJ254_07680.
(2) 4-Phospho-L-aspartate => L-Aspartate 4-semialdehyde. L-Aspartate 4-semialdehyde + Orthophosphate + NADP+ <=> 4-Phospho-L-aspartate + NADPH + H+ (R02291, EC 1.2.1.11). Catalysed by aspartate-semialdehyde dehydrogenase: OJ254_07675, OJ254_14895.
(3) L-Aspartate 4-semialdehyde => L-2,4-Diaminobutanoate. L-Glutamate + L-Aspartate 4-semialdehyde <=> 2-Oxoglutarate + L-2,4-Diaminobutanoate (R06977, EC 2.6.1.76). Catalysed by diaminobutyrate-2-oxoglutarate transaminase: ectB (OJ254_18660).
(4) L-2,4-Diaminobutanoate => N(gamma)-Acetyldiaminobutyrate. Reaction R06978. No gene is listed for this step.
(5) N(gamma)-Acetyldiaminobutyrate => Ectoine. N(gamma)-Acetyldiaminobutyrate <=> H2O + Ectoine (R06979, EC 4.2.1.108). Catalysed by L-ectoine synthase: OJ254_18655.

Isoleucine biosynthesis, pyruvate => 2-oxobutanoate (module M00535, partly present):
(1) Pyruvate => (R)-2-Methylmalate. Reaction R07399. No gene is listed for this step.
(2) (R)-2-Methylmalate => 2-Methylmaleate. (R)-2-Methylmalate <=> 2-Methylmaleate + H2O (R03896, EC 4.2.1.35). Catalysed by 3-isopropylmalate/(R)-2-methylmalate dehydratase large subunit: leuC; 3-isopropylmalate/(R)-2-methylmalate dehydratase small subunit: leuD.
(3) 2-Methylmaleate => D-erythro-3-Methylmalate. 2-Methylmaleate + H2O <=> D-erythro-3-Methylmalate (R03898, EC 4.2.1.35). Catalysed by 3-isopropylmalate/(R)-2-methylmalate dehydratase large subunit: leuC; 3-isopropylmalate/(R)-2-methylmalate dehydratase small subunit: leuD.
(4) D-erythro-3-Methylmalate => 2-Oxobutanoate. 2-Oxobutanoate + CO2 + NADH + H+ <=> D-erythro-3-Methylmalate + NAD+ (R00994, EC 1.1.1.85). Catalysed by 3-isopropylmalate dehydrogenase: OJ254_01700.

Further reactions:
2-Oxoglutarate <=> L-Glutamate. L-Alanine + 2-Oxoglutarate <=> Pyruvate + L-Glutamate (R00258, EC 2.6.1.2). Catalysed by alanine-synthesizing transaminase: OJ254_04350, OJ254_26875.
Links 2-Oxoglutarate + L-Phenylalanine and L-Glutamate + Phenylpyruvate. L-Phenylalanine + 2-Oxoglutarate <=> Phenylpyruvate + L-Glutamate (R00694, EC 2.6.1.1). Catalysed by aspartate aminotransferase: OJ254_11155.
Links 2-Oxoglutarate + L-Tyrosine and L-Glutamate + 3-(4-Hydroxyphenyl)pyruvate. L-Tyrosine + 2-Oxoglutarate <=> 3-(4-Hydroxyphenyl)pyruvate + L-Glutamate (R00734, EC 2.6.1.1). Catalysed by aspartate aminotransferase: OJ254_11155.
2-Oxoglutarate => Succinyl-CoA. 2 Reduced ferredoxin + Succinyl-CoA + CO2 + 2 H+ <=> 2 Oxidized ferredoxin + 2-Oxoglutarate + CoA (R01197, EC 1.2.7.11, 1.2.7.3). Catalysed by 2-oxoglutarate/2-oxoacid ferredoxin oxidoreductase subunit alpha: OJ254_11005; 2-oxoglutarate/2-oxoacid ferredoxin oxidoreductase subunit beta: OJ254_11000.
2-Oxoglutarate => Succinyl-CoA. 2-Oxoglutarate + CoA + NAD+ <=> Succinyl-CoA + CO2 + NADH + H+ (R08549, EC 1.2.1.105). Catalysed by dihydrolipoyl dehydrogenase: lpdA (OJ254_17205); multifunctional 2-oxoglutarate metabolism enzyme: OJ254_03050.
2-Oxoadipate => Glutaryl-CoA. 2-Oxoadipate + CoA + NAD+ <=> Glutaryl-CoA + CO2 + NADH + H+ (R01933, EC 1.2.1.-). Catalysed by dihydrolipoyl dehydrogenase: lpdA.
2-Oxoadipate <=> L-2-Aminoadipate. L-2-Aminoadipate + 2-Oxoglutarate <=> 2-Oxoadipate + L-Glutamate (R01939, EC 2.6.1.39). Catalysed by 2-aminoadipate transaminase: OJ254_11895.
Pyruvate => Acetyl-CoA. Pyruvate + CoA + NAD+ <=> Acetyl-CoA + CO2 + NADH + H+ (R00209, EC 1.2.1.104). Catalysed by pyruvate dehydrogenase E1 component: aceE (OJ254_16175); dihydrolipoyl dehydrogenase: lpdA; pyruvate dehydrogenase E2 component (dihydrolipoyllysine-residue acetyltransferase): sucB (OJ254_17200).
Pyruvate => Acetyl-CoA. 2 Reduced ferredoxin + Acetyl-CoA + CO2 + 2 H+ <=> 2 Oxidized ferredoxin + Pyruvate + CoA (R01196, EC 1.2.7.11). Catalysed by 2-oxoglutarate/2-oxoacid ferredoxin oxidoreductase subunit alpha: OJ254_11005; 2-oxoglutarate/2-oxoacid ferredoxin oxidoreductase subunit beta: OJ254_11000.
3-Methyl-2-oxobutanoic acid => 2-Methylpropanoyl-CoA. 3-Methyl-2-oxobutanoic acid + CoA + NAD+ <=> 2-Methylpropanoyl-CoA + CO2 + NADH + H+ (R01210, EC 1.2.1.25). Catalysed by 2-oxoisovalerate dehydrogenase E1 component subunit alpha: pdhA (OJ254_09200), pdhA (OJ254_09275); 2-oxoisovalerate dehydrogenase E1 component subunit beta: OJ254_09280; dihydrolipoyl dehydrogenase: lpdA; 2-oxoisovalerate dehydrogenase E2 component (dihydrolipoyl transacylase): OJ254_09210, OJ254_09285.
2-Oxobutanoate <=> (S)-2-Aminobutanoate. (S)-2-Aminobutanoate + 2-Oxoglutarate <=> 2-Oxobutanoate + L-Glutamate (R10991, EC 2.6.1.42). Catalysed by branched-chain amino acid aminotransferase: OJ254_01695, OJ254_20755.
(S)-3-Methyl-2-oxopentanoic acid => (S)-2-Methylbutanoyl-CoA. (S)-3-Methyl-2-oxopentanoic acid + CoA + NAD+ <=> (S)-2-Methylbutanoyl-CoA + CO2 + NADH + H+ (R03171, EC 1.2.1.25). Catalysed by 2-oxoisovalerate dehydrogenase E1 component subunit alpha: pdhA; 2-oxoisovalerate dehydrogenase E1 component subunit beta: OJ254_09280; dihydrolipoyl dehydrogenase: lpdA; 2-oxoisovalerate dehydrogenase E2 component (dihydrolipoyl transacylase): OJ254_09210, OJ254_09285.
Oxaloacetate <=> L-Aspartate. L-Aspartate + 2-Oxoglutarate <=> Oxaloacetate + L-Glutamate (R00355, EC 2.6.1.1). Catalysed by aspartate aminotransferase: OJ254_11155.
alpha-Isopropylmalate => (2R,3S)-3-Isopropylmalate. (2R,3S)-3-Isopropylmalate <=> alpha-Isopropylmalate (R10170, EC 4.2.1.33). Catalysed by 3-isopropylmalate/(R)-2-methylmalate dehydratase large subunit: leuC; 3-isopropylmalate/(R)-2-methylmalate dehydratase small subunit: leuD.
(2R,3S)-3-Isopropylmalate => 4-Methyl-2-oxopentanoate. (2R,3S)-3-Isopropylmalate + NAD+ <=> 4-Methyl-2-oxopentanoate + CO2 + NADH + H+ (R10052, EC 1.1.1.85). Catalysed by 3-isopropylmalate dehydrogenase: OJ254_01700.
4-Methyl-2-oxopentanoate <=> L-Leucine. L-Leucine + 2-Oxoglutarate <=> 4-Methyl-2-oxopentanoate + L-Glutamate (R01090, EC 2.6.1.42). Catalysed by branched-chain amino acid aminotransferase: OJ254_01695, OJ254_20755.
4-Methyl-2-oxopentanoate => 3-Methylbutanoyl-CoA. 4-Methyl-2-oxopentanoate + CoA + NAD+ <=> 3-Methylbutanoyl-CoA + CO2 + NADH + H+ (R01651, EC 1.2.1.25). Catalysed by 2-oxoisovalerate dehydrogenase E1 component subunit alpha: pdhA; 2-oxoisovalerate dehydrogenase E1 component subunit beta: OJ254_09280; dihydrolipoyl dehydrogenase: lpdA; 2-oxoisovalerate dehydrogenase E2 component (dihydrolipoyl transacylase): OJ254_09210, OJ254_09285.
L-Alanine <=> Pyruvate. L-Alanine + Glyoxylate <=> Pyruvate + Glycine (R00369, EC 2.6.1.-). Catalysed by 2-aminoadipate transaminase: OJ254_11895.
2-(2'-Methylthio)ethylmalic acid <=> 3-(2'-Methylthio)ethylmalic acid (R08620, EC 4.2.1.170). Catalysed by 3-isopropylmalate/(R)-2-methylmalate dehydratase large subunit: leuC.
Links 2-Oxo-5-methylthiopentanoic acid and Homomethionine. 2-Oxo-5-methylthiopentanoic acid + L-Amino acid <=> Homomethionine + 2-Oxo acid (R08622, EC 2.6.1.-). Catalysed by branched-chain amino acid aminotransferase: OJ254_01695, OJ254_20755.
2-(3'-Methylthio)propylmalic acid <=> 3-(3'-Methylthio)propylmalic acid (R08624, EC 4.2.1.170). Catalysed by 3-isopropylmalate/(R)-2-methylmalate dehydratase large subunit: leuC.
Links 2-Oxo-6-methylthiohexanoic acid and Dihomomethionine. 2-Oxo-6-methylthiohexanoic acid + L-Amino acid <=> Dihomomethionine + 2-Oxo acid (R08626, EC 2.6.1.-). Catalysed by branched-chain amino acid aminotransferase: OJ254_01695, OJ254_20755.
2-(4'-Methylthio)butylmalic acid <=> 3-(4'-Methylthio)butylmalic acid (R08628, EC 4.2.1.170). Catalysed by 3-isopropylmalate/(R)-2-methylmalate dehydratase large subunit: leuC.
2-(5'-Methylthio)pentylmalic acid <=> 3-(5'-Methylthio)pentylmalic acid (R08634, EC 4.2.1.170). Catalysed by 3-isopropylmalate/(R)-2-methylmalate dehydratase large subunit: leuC.
2-(6'-Methylthio)hexylmalic acid <=> 3-(6'-Methylthio)hexylmalic acid (R08641, EC 4.2.1.170). Catalysed by 3-isopropylmalate/(R)-2-methylmalate dehydratase large subunit: leuC.
2-(7'-Methylthio)heptylmalic acid <=> 3-(7'-Methylthio)heptylmalic acid (R08645, EC 4.2.1.170). Catalysed by 3-isopropylmalate/(R)-2-methylmalate dehydratase large subunit: leuC.

Modules complete in this genome:
Ornithine biosynthesis, glutamate => ornithine (M00028)
Citrate cycle, second carbon oxidation, 2-oxoglutarate => oxaloacetate (M00011)
Leucine biosynthesis, 2-oxoisovalerate => 2-oxoisocaproate (M00432)
Pyruvate oxidation, pyruvate => acetyl-CoA (M00307)
